# De Novo Triacylglycerol Biosynthesis TG(20:0/i-12:0/a-21:0) (SMP0034085, PW034987)

Organism: Homo sapiens
Category: Metabolite Pathway / Metabolic

## Description
A triglyceride (TG, triacylglycerol, TAG, or triacylglyceride) is an ester derived from glycerol and three fatty acids. Triglycerides are the main constituents of body fat in humans and other animals, as well as vegetable fat. They are also present in the blood to enable the bidirectional transference of adipose fat and blood glucose from the liver, and are a major component of human skin oils. (Wikipedia) De novo biosynthesis of triglycerides is also known as the phosphatidic acid pathway, and it is mainly associated with the liver and adipose tissue. All membrane-localized enzymes are coloured dark green in the image. First, dihydroxyacetone phosphate (or glycerone phosphate) from glycolysis is used by the cytosolic enzyme glycerol-3-phosphate dehydrogenase [NAD(+)] to synthesize sn-glycerol 3-phosphate. Second, the mitochondrial outer membrane enzyme glycerol-3-phosphate acyltransferase esterifies an acyl-group to the sn-1 position of sn-glycerol 3-phosphate to form 1-acyl-sn-glycerol 3-phosphate (lysophosphatidic acid or LPA). The next three steps are localized to the endoplasmic reticulum membrane. The enzyme 1-acyl-sn-glycerol-3-phosphate acyltransferase converts LPA into phosphatidic acid (1,2-diacyl-sn-glycerol 3-phosphate) by esterifying an acyl-group to the sn-2 position of the glycerol backbone. Next, magnesium-dependent phosphatidate phosphatase catalyzes the conversion of phosphatidic acid into diacylglycerol. Last, the enzyme diacylglycerol O-acyltransferase synthesizes triacylglycerol from diacylglycerol and a fatty acyl-CoA.

## Reactions and transport
1. NADH + Dihydroxyacetone phosphate + Hydrogen Ion => NAD + Glycerol 3-phosphate; catalysed by Glycerol-3-phosphate dehydrogenase [NAD(+)], cytoplasmic (GPD1)
2. Eicosanoyl-CoA + Glycerol 3-phosphate => Coenzyme A + LPA(20:0/0:0); catalysed by Glycerol-3-phosphate acyltransferase 1, mitochondrial (GPAM)
3. LPA(20:0/0:0) + Isododecanoyl-CoA => Coenzyme A + PA(20:0/i-12:0); catalysed by 1-acyl-sn-glycerol-3-phosphate acyltransferase alpha (AGPAT1)
4. Water + PA(20:0/i-12:0) => DG(20:0/i-12:0/0:0) + Phosphate; catalysed by Phosphatidate phosphatase LPIN1 (LPIN1)
5. DG(20:0/i-12:0/0:0) + Anteisoheneicosanoyl-CoA => Coenzyme A + TG(20:0/i-12:0/a-21:0); catalysed by Diacylglycerol O-acyltransferase 1 (DGAT1)

## Linked pathways
Glycolysis via Dihydroxyacetone phosphate

## Proteins
Glycerol-3-phosphate acyltransferase 1, mitochondrial (GPAM, Q9HCL2); Glycerol-3-phosphate dehydrogenase [NAD(+)], cytoplasmic (GPD1, P21695); 1-acyl-sn-glycerol-3-phosphate acyltransferase alpha (AGPAT1, Q99943); Diacylglycerol O-acyltransferase 1 (DGAT1, O75907); Phosphatidate phosphatase LPIN1 (LPIN1, Q14693)

## Metabolites
Anteisoheneicosanoyl-CoA; Coenzyme A; DG(20:0/i-12:0/0:0); Dihydroxyacetone phosphate; Eicosanoyl-CoA; Glycerol 3-phosphate; Hydrogen Ion; Isododecanoyl-CoA; LPA(20:0/0:0); NAD; NADH; PA(20:0/i-12:0); Phosphate; TG(20:0/i-12:0/a-21:0); Water

## References
PMID 18238778, PMID 21873652, PMID 16214399, PMID 8944226, PMID 24549054, PMID 7772607, PMID 14702039, PMID 17974005